A KEGG organism pathway
Organism: Xanthomonas sp. CFBP 8443 (Prokaryotes > Bacteria > other Gammaproteobacteria > Xanthomonas)
The steps and any description are KEGG's general ones. This genome's genes are matched to them by orthology.
Only part of this genome's gene assignments is listed here.

Reactions:
* 3-Oxo-OPC8-CoA => OPC6-CoA. OPC6-CoA + Acetyl-CoA <=> CoA + 3-Oxo-OPC8-CoA (R07891, EC 2.3.1.16). Catalysed by acetyl-CoA acyltransferase: NUG20_11710.
* 3-Oxo-OPC6-CoA => OPC4-CoA. OPC4-CoA + Acetyl-CoA <=> CoA + 3-Oxo-OPC6-CoA (R07895, EC 2.3.1.16). Catalysed by acetyl-CoA acyltransferase: NUG20_11710.
* 3-Oxo-OPC4-CoA => (+)-7-Isojasmonic acid CoA. (+)-7-Isojasmonic acid CoA + Acetyl-CoA <=> CoA + 3-Oxo-OPC4-CoA (R07899, EC 2.3.1.16). Catalysed by acetyl-CoA acyltransferase: NUG20_11710.

Name of this pathway: alpha-Linolenic acid metabolism - Xanthomonas sp. CFBP 8443
KEGG pathway xaf00592
Class: Metabolism > Lipid metabolism
